Nucleotide Salvage Pathway in Blochmannia endosymbiont of Polyrhachis Hedomyrma turneri 675
Subsystem of EMBL GEMs Blochmannia endosymbiont of Polyrhachis Hedomyrma turneri 675, a genome-scale metabolic model of Blochmannia endosymbiont of Polyrhachis Hedomyrma turneri 675. It holds 48 reactions and 18 genes.
The model file names no subsystems; reactions are grouped by the subsystem or pathway that their identifiers have in BiGG, VMH, KEGG or MetaCyc, so a group may be only a fragment of its pathway.

1. 2',3'-cyclic-nucleotide phosphodiesterase (UMP) (periplasm) (23PDE2pp), EC 3.1.4.16
   2',3'-Cyclic UMP + H2O -> 3'-UMP + H+  (periplasm)

2. 2',3'-cyclic-nucleotide phosphodiesterase (CMP) (periplasm) (23PDE4pp), EC 3.1.4.16
   2',3'-Cyclic CMP + H2O -> 3'-cmp + H+  (periplasm)

3. 2',3'-cyclic-nucleotide phosphodiesterase (AMP) (periplasm) (23PDE7pp), EC 3.1.4.16
   2',3'-Cyclic AMP + H2O -> 3'-AMP + H+  (periplasm)

4. 2',3'-cyclic-nucleotide phosphodiesterase (GMP) (periplasm) (23PDE9pp), EC 3.1.4.16
   2',3'-Cyclic GMP + H2O -> 3'-GMP + H+  (periplasm)

5. Adenylate kinase (ADK1), EC 2.7.4.3
   AMP + ATP <-> 2 ADP  (cytosol)
   Genes: WP_046288788.1

6. Adentylate kinase (GTP) (ADK3), EC 2.7.4.4
   AMP + GTP <-> ADP + GDP  (cytosol)
   Genes: WP_046288788.1

7. Adentylate kinase (ITP) (ADK4)
   AMP + ITP <-> ADP + IDP  (cytosol)
   Genes: WP_046288788.1

8. Adenosine kinase (ADNK1), EC 2.7.1.74
   Adenosine + ATP -> ADP + AMP + H+  (cytosol)
   Genes: WP_046288788.1

9. Adenine phosphoribosyltransferase (ADPT), EC 2.4.2.8
   Adenine + 5-Phospho-alpha-D-ribose 1-diphosphate -> AMP + Diphosphate  (cytosol)
   Genes: WP_046288787.1

10. Ap4A synthetase (AP4AS), EC 2.7.7
   2 ATP + H+ -> P1,P4-Bis(5'-adenosyl) tetraphosphate + Diphosphate  (cytosol)
   Genes: WP_052722635.1

11. Ap4A hydrolase (AP4AH), EC 3.6.1.41
   P1,P4-Bis(5'-adenosyl) tetraphosphate + H2O -> 2 ADP + 2 H+  (cytosol)
   Genes: WP_046288657.1

12. Cytosine deaminase (CSND), EC 3.5.4.1
   Cytosine + H+ + H2O -> Ammonium + Uracil  (cytosol)
   Genes: WP_046289138.1

13. Pyrimidine-nucleoside phosphorylase (uracil) (PYNP2r), EC 2.4.2.3
   Phosphate + Uridine <-> Alpha-D-Ribose 1-phosphate + Uracil  (cytosol)
   Genes: WP_046289054.1

14. Uracil phosphoribosyltransferase (UPPRT), EC 2.4.2.9
   5-Phospho-alpha-D-ribose 1-diphosphate + Uracil -> Diphosphate + UMP  (cytosol)
   Genes: WP_046288971.1

15. 5'-nucleotidase (UMP) (NTD2), EC 3.1.3.5
   H2O + UMP -> Phosphate + Uridine  (cytosol)
   Genes: WP_046289145.1

16. UMP kinase (UMPK), EC 2.7.4.4
   ATP + UMP <-> ADP + UDP  (cytosol)
   Genes: WP_046289110.1

17. Deoxyadenylate kinase (DADK), EC 2.7.4.3
   ATP + DAMP <-> ADP + DADP  (cytosol)
   Genes: WP_046288614.1 or WP_046288788.1

18. Nucleoside-diphosphate kinase (ATP:dADP) (NDPK8), EC 2.7.4.6
   ATP + DADP <-> ADP + DATP  (cytosol)
   Genes: WP_046288788.1 or WP_046288983.1

19. Deoxyguanylate kinase (dGMP:ATP) (DGK1), EC 2.7.4.8
   ATP + DGMP <-> ADP + DGDP  (cytosol)
   Genes: WP_046289048.1

20. Nucleoside-diphosphate kinase (ATP:dGDP) (NDPK5), EC 2.7.4.6
   ATP + DGDP <-> ADP + DGTP  (cytosol)
   Genes: WP_046288788.1 or WP_046288983.1

21. Guanylate kinase (GMP:ATP) (GK1), EC 2.7.4.8
   ATP + GMP <-> ADP + GDP  (cytosol)
   Genes: WP_046289048.1

22. Nucleoside-diphosphate kinase (ATP:GDP) (NDPK1), EC 2.7.4.6
   ATP + GDP <-> ADP + GTP  (cytosol)
   Genes: WP_046288788.1 or WP_046288983.1

23. Nucleoside-diphosphate kinase (ATP:UDP) (NDPK2), EC 2.7.4.6
   ATP + UDP <-> ADP + UTP  (cytosol)
   Genes: WP_046288788.1 or WP_046288983.1

24. Nucleoside-diphosphate kinase (ATP:CDP) (NDPK3), EC 2.7.4.6
   ATP + CDP <-> ADP + CTP  (cytosol)
   Genes: WP_046288788.1 or WP_046288983.1

25. Nicotinate-nucleotide adenylyltransferase (NNATr), EC 2.7.7.18
   ATP + H+ + Nicotinate D-ribonucleotide <-> Deamino-NAD+ + Diphosphate  (cytosol)

26. 5'-nucleotidase (dIMP) (periplasm) (NTD12pp)
   DIMP + H2O -> Deoxyinosine + Phosphate  (periplasm)

27. 5'-nucleotidase (dUMP) (NTD1pp), EC 3.1.3.89
   DUMP + H2O -> Deoxyuridine + Phosphate  (periplasm)

28. 5'-nucleotidase (dCMP) (NTD3pp), EC 3.1.3.89
   DCMP + H2O -> Deoxycytidine + Phosphate  (periplasm)

29. 5'-nucleotidase (dTMP) (NTD5pp), EC 3.1.3.89
   DTMP + H2O -> Phosphate + Thymidine  (periplasm)

30. 5'-nucleotidase (dAMP) (NTD6pp), EC 3.1.3.89
   DAMP + H2O -> Deoxyadenosine + Phosphate  (periplasm)

31. 5'-nucleotidase (dGMP) (NTD8pp), EC 3.1.3.89
   DGMP + H2O -> Deoxyguanosine + Phosphate  (periplasm)

32. 5'-nucleotidase (GMP) (NTD9pp), EC 3.1.3.5
   GMP + H2O -> Guanosine + Phosphate  (periplasm)

33. Nucleoside-triphosphatase (GTP) (periplasm) (NTP3pp), EC 3.6.5.6
   GTP + H2O -> GDP + H+ + Phosphate  (periplasm)

34. Ribonucleoside-diphosphate reductase (ADP) (RNDR1), EC 1.17.4.1
   ADP + Reduced thioredoxin -> DADP + H2O + Oxidized thioredoxin  (cytosol)
   Genes: WP_046289021.1 or (WP_046288937.1 and WP_046288938.1) or (WP_046288937.1 and WP_046288938.1 and WP_046289021.1)

35. Ribonucleoside-diphosphate reductase (GDP) (RNDR2), EC 1.17.4.1
   GDP + Reduced thioredoxin -> DGDP + H2O + Oxidized thioredoxin  (cytosol)
   Genes: WP_046289021.1 or (WP_046288937.1 and WP_046288938.1) or (WP_046288937.1 and WP_046288938.1 and WP_046289021.1)

36. Ribonucleoside-diphosphate reductase (CDP) (RNDR3), EC 1.17.4.1
   CDP + Reduced thioredoxin -> DCDP + H2O + Oxidized thioredoxin  (cytosol)
   Genes: WP_046289021.1 or (WP_046288937.1 and WP_046288938.1) or (WP_046288937.1 and WP_046288938.1 and WP_046289021.1)

37. Nucleoside-diphosphate kinase (ATP:dCDP) (NDPK7), EC 2.7.4.6
   ATP + DCDP <-> ADP + DCTP  (cytosol)
   Genes: WP_046288788.1 or WP_046288983.1

38. Ribonucleoside-diphosphate reductase (UDP) (RNDR4), EC 1.17.4.1
   Reduced thioredoxin + UDP -> DUDP + H2O + Oxidized thioredoxin  (cytosol)
   Genes: WP_046289021.1 or (WP_046288937.1 and WP_046288938.1) or (WP_046288937.1 and WP_046288938.1 and WP_046289021.1)

39. Nucleoside-diphosphate kinase (ATP:dUDP) (NDPK6), EC 2.7.4.6
   ATP + DUDP <-> ADP + DUTP  (cytosol)
   Genes: WP_046288788.1 or WP_046288983.1

40. DUTP diphosphatase (DUTPDP), EC 3.6.1.23
   DUTP + H2O -> DUMP + H+ + Diphosphate  (cytosol)
   Genes: WP_046289045.1

41. 5'-nucleotidase (dUMP) (NTD1), EC 3.1.3.89
   DUMP + H2O -> Deoxyuridine + Phosphate  (cytosol)
   Genes: WP_046289145.1

42. Deoxyuridine kinase (ATP:Deoxyuridine) (DURIK1), EC 2.7.1.21
   ATP + Deoxyuridine -> ADP + DUMP + H+  (cytosol)
   Genes: WP_046288893.1

43. Uridylate kinase (dUMP) (URIDK2r), EC 2.7.4.9
   ATP + DUMP <-> ADP + DUDP  (cytosol)
   Genes: WP_046289110.1

44. Ribonucleoside-triphosphate reductase (ATP) (flavodoxin) (RNTR1c)
   ATP + Flavodoxin (reduced) - obsolete -> DATP + H2O + Flavodoxin (oxidized) - obsolete  (cytosol)

45. DTMP kinase (DTMPK), EC 2.7.4.9
   ATP + DTMP <-> ADP + DTDP  (cytosol)
   Genes: WP_046289119.1

46. Nucleoside-diphosphate kinase (ATP:dTDP) (NDPK4), EC 2.7.4.6
   ATP + DTDP <-> ADP + DTTP  (cytosol)
   Genes: WP_046288788.1 or WP_046288983.1

47. 5'-nucleotidase (dTMP) (NTD5), EC 3.1.3.89
   DTMP + H2O -> Phosphate + Thymidine  (cytosol)
   Genes: WP_046289145.1

48. Thymidine kinase (ATP:thymidine) (TMDK1), EC 2.7.1.21
   ATP + Thymidine -> ADP + DTMP + H+  (cytosol)
   Genes: WP_046288893.1